GCF_051064475.1 (pascalaldo/bigg_models_data): Histidine metabolism
Organism: an organism or community that the file does not name
11 reactions and 13 genes.
The model file names no subsystems; reactions are grouped by the subsystem or pathway that their identifiers have in BiGG, VMH, KEGG or MetaCyc, so a group may be only a fragment of its pathway.

reaction | equation | compartment | EC | gene rule | PMID
Allantoate amidinohydrolase  reversible | Allantoate + H2O <=> (-)-Ureidoglycolate + Urea | cytosol | 3.5.3.4 | - | -
Phosphoribosylpyrophosphate synthetase | ATP + Alpha-D-Ribose 5-phosphate <=> AMP + H+ + 5-Phospho-alpha-D-ribose 1-diphosphate | cytosol | 2.7.6.1 | CLOINNGCF_051064475_17910 | -
ATP phosphoribosyltransferase | ATP + 5-Phospho-alpha-D-ribose 1-diphosphate => Diphosphate + 1-(5-Phosphoribosyl)-ATP | cytosol | 2.4.2.17 | CLOINNGCF_051064475_16095 | -
Phosphoribosyl-ATP pyrophosphatase | H2O + 1-(5-Phosphoribosyl)-ATP => H+ + Diphosphate + 1-(5-Phosphoribosyl)-AMP | cytosol | 3.6.1.31 | CLOINNGCF_051064475_16055 | -
Phosphoribosyl-AMP cyclohydrolase | H2O + 1-(5-Phosphoribosyl)-AMP => 1-(5-Phosphoribosyl)-5-[(5-phosphoribosylamino)methylideneamino]imidazole-4-carboxamide | cytosol | 3.5.4.19 | CLOINNGCF_051064475_16055 or CLOINNGCF_051064475_16060 | -
1-(5-phosphoribosyl)-5-[(5-phosphoribosylamino)methylideneamino)imidazole-4-carboxamide isomerase | 1-(5-Phosphoribosyl)-5-[(5-phosphoribosylamino)methylideneamino]imidazole-4-carboxamide <=> 5-[(5-phospho-1-deoxyribulos-1-ylamino)methylideneamino]-1-(5-phosphoribosyl)imidazole-4-carboxamide | cytosol | 5.3.1.16 | CLOINNGCF_051064475_16070 | -
Imidazole-glycerol-3-phosphate synthase | L-Glutamine + 5-[(5-phospho-1-deoxyribulos-1-ylamino)methylideneamino]-1-(5-phosphoribosyl)imidazole-4-carboxamide => 5-Amino-1-(5-Phospho-D-ribosyl)imidazole-4-carboxamide + D-erythro-1-(Imidazol-4-yl)glycerol 3-phosphate + L-Glutamate + H+ | cytosol | 2.4.2.-, 4.1.3.- | CLOINNGCF_051064475_16065 or CLOINNGCF_051064475_16075 or (CLOINNGCF_051064475_16065 and CLOINNGCF_051064475_16075) | -
Imidazoleglycerol-phosphate dehydratase | D-erythro-1-(Imidazol-4-yl)glycerol 3-phosphate => H2O + 3-(Imidazol-4-yl)-2-oxopropyl phosphate | cytosol | 4.2.1.19 | CLOINNGCF_051064475_16080 | -
Histidinol-phosphate transaminase | L-Glutamate + 3-(Imidazol-4-yl)-2-oxopropyl phosphate => 2-Oxoglutarate + L-Histidinol phosphate | cytosol | 2.6.1.9 | CLOINNGCF_051064475_16085 | -
Histidinol-phosphatase | H2O + L-Histidinol phosphate => L-Histidinol + Phosphate | cytosol | 3.1.3.15 | CLOINNGCF_051064475_03035 or CLOINNGCF_051064475_04570 or CLOINNGCF_051064475_14725 or CLOINNGCF_051064475_16080 | -
Histidinol dehydrogenase | H2O + L-Histidinol + 2 NAD+ => 3 H+ + L-Histidine + 2 NADH | cytosol | 1.1.1.23 | CLOINNGCF_051064475_16090 | -